Pathway: Nitrogen cycle - Microcystis aeruginosa
KEGG pathway mar01310
Organism: Microcystis aeruginosa (Prokaryotes > Bacteria > Cyanobacteriota > Microcystis)
Derived from the reference map by orthology, which does not show that the pathway is active here.
Class: Pathway map

This map is essentially the same as map00910 Nitrogen metabolism, but an emphasis here is how chemical compounds are transformed as a biogeochemical cycle and how different microorganisms are involved in specific transformation processes represented by KEGG module M numbers. They include: nitrogen fixation of converting atmospheric nitrogen to ammonia by diazotrophs, such as Rhizobium and Klebsiella, nitrification or oxidation of ammonia to nitrite and nitrate by denitrifying bacteria, such as Nitrosospira, denitrification or reduction of nitrate ultimately to molecular nitrogen by denitrifying bacteria, such as Pseudomonas, dissimilatory nitrate reduction from nitrate to ammonia by many bacteria including Enterobacteria, and annamox or anaerobic ammonium oxidation for conversion of nitrite and ammonium ion directly to molecular nitrogen by certain Planctomycetota. In the nitrogen cycle, eukaryotes are involved only in the energy-consuming assimilatory nitrate reduction. More details of organism groups responsible for each transformation step can be viewed from Taxonomy mapping.

Assimilatory nitrate reduction, nitrate => ammonia (module M00531, complete in this genome)
Step 1: Nitrate => Nitrite. Nitrite + H2O + 2 Oxidized ferredoxin <=> Nitrate + 2 Reduced ferredoxin (R00791, EC 1.7.7.2). Catalysed by ferredoxin-nitrate reductase: narB (MAE_53960).
Step 2: Nitrite => Ammonia. Ammonia + 2 H2O + 6 Oxidized ferredoxin <=> Nitrite + 6 Reduced ferredoxin + 6 H+ (R00790, EC 1.7.7.1). Catalysed by ferredoxin-nitrite reductase: nirA (MAE_02720), nirA (MAE_18410).

Modules complete in this genome
* Assimilatory nitrate reduction, nitrate => ammonia (M00531)
